Path2Models BMID000000142107: Alanine, aspartate and glutamate metabolism
Organism: Mycobacterium tuberculosis KZN 605
30 reactions and 27 genes.
The model assigns no subsystems; reactions are grouped by the KEGG pathway of their KEGG reaction, so a group may be only a fragment of its pathway. Arrows are two-way because the pipeline did not curate directions.

reaction | equation | compartment | EC | gene rule | PMID
5-phosphoribosylamine:diphosphate phospho-alpha-D-ribosyltransferase (glutamate-amidating) | H2O + L-glutamine zwitterion + 5-phosphoribosyl diphosphate <-> diphosphate(3-) + 5-phosphonato-D-ribosylaminium(1-) + L-glutamate | intracellular | 2.4.2.14 | TBXG_000815 | -
hydrogen-carbonate:L-glutamine amido-ligase (ADP-forming, carbamate-phosphorylating) | H2O + 2 ATP + L-glutamine zwitterion + bicarbonate <-> 2 H(+) + carbamoyl phosphate(2-) + 2 ADP + L-glutamate + phosphate | intracellular | 6.3.5.5 | TBXG_002576 or TBXG_002577 | -
carbamoyl-phosphate:L-aspartate carbamoyltransferase | H(+) + N-carbamoyl-L-aspartate(2-) + phosphate <-> carbamoyl phosphate(2-) + L-aspartate(1-) | intracellular | 2.1.3.2 | TBXG_002580 | -
IMP:L-aspartate ligase (GDP-forming) | H(+) + IMP(2-) + L-aspartate(1-) + GTP <-> 2 H(+) + GDP(2-) + N(6)-(1,2-dicarboxylatoethyl)-AMP(4-) + phosphate | intracellular | 6.3.4.4 | TBXG_000359 | -
N6-(1,2-dicarboxyethyl)AMP AMP-lyase (fumarate-forming) | AMP + fumarate(2-) <-> N(6)-(1,2-dicarboxylatoethyl)-AMP(4-) | intracellular | 4.3.2.2 | TBXG_000785 | -
L-aspartate:L-glutamine amido-ligase (AMP-forming) | H2O + ATP + L-glutamine zwitterion + L-aspartate(1-) <-> H(+) + diphosphate(3-) + AMP + L-asparagine zwitterion + L-glutamate | intracellular | 6.3.5.4 | TBXG_001762 or TBXG_002420 or TBXG_003878 or TBXG_003879 | -
L-Asparagine amidohydrolase | NH4(+) + L-aspartate(1-) <-> L-asparagine zwitterion + H2O | intracellular | 3.5.1.1, 3.5.1.38, 3.5.5.4 | TBXG_002420 or TBXG_001762 | -
L-aspartate:ammonia ligase (AMP-forming) | H(+) + diphosphate(3-) + AMP + L-asparagine zwitterion <-> NH4(+) + ATP + L-aspartate(1-) | intracellular | 6.3.1.1, 6.3.5.4 | TBXG_001762 or TBXG_002420 | -
L-Aspartic acid:oxygen oxidoreductase (deaminating) | H2O + dioxygen + L-aspartate(1-) <-> NH4(+) + hydrogen peroxide + oxaloacetate | intracellular | 1.4.3.15, 1.4.3.16, 1.4.3.2 | TBXG_002381 | -
L-Alanine:NAD+ oxidoreductase (deaminating) | H2O + L-alanine zwitterion + NAD(+) <-> H(+) + NADH(2-) + NH4(+) + pyruvate | intracellular | 1.4.1.1 | TBXG_001183 or TBXG_000339 | -
Succinate-semialdehyde:NAD+ oxidoreductase | 2 H(+) + NADH(2-) + succinate(2-) <-> 4-oxobutanoate + H2O + NAD(+) | intracellular | 1.2.1.16, 1.2.1.24 | TBXG_000236 or TBXG_002246 | -
L-glutamate:NAD+ oxidoreductase (transaminating) | H(+) + NADH(2-) + 2-oxoglutarate + L-glutamine zwitterion <-> NAD(+) + 2 L-glutamate | intracellular | 1.4.1.14 | TBXG_003878 or TBXG_003879 or TBXG_001483 or TBXG_001762 | -
L-Alanine:2-oxoglutarate aminotransferase | pyruvate + L-glutamate <-> 2-oxoglutarate + L-alanine zwitterion | intracellular | 2.6.1.2 | TBXG_000339 or TBXG_001183 | -
L-Glutamate:NADP+ oxidoreductase (transaminating) | H(+) + 2-oxoglutarate + L-glutamine zwitterion + NADPH <-> NADP(+) + 2 L-glutamate | intracellular | 1.4.1.13 | TBXG_003878 or TBXG_003879 or TBXG_001483 or TBXG_001762 | -
L-glutamate:NAD+ oxidoreductase (deaminating) | H2O + NAD(+) + L-glutamate <-> H(+) + NADH(2-) + NH4(+) + 2-oxoglutarate | intracellular | 1.4.1.2, 1.4.1.3, 1.4.1.4 | TBXG_001483 or TBXG_003878 or TBXG_003879 | -
4-aminobutanoate:2-oxoglutarate aminotransferase | 4-oxobutanoate + L-glutamate <-> 4-aminobutanoate + 2-oxoglutarate | intracellular | 2.6.1.19 | TBXG_001371 | -
L-glutamate 1-carboxy-lyase (4-aminobutanoate-forming) | H(+) + L-glutamate <-> CO(2) + 4-aminobutanoate | intracellular | 4.1.1.15, 4.1.1.19 | TBXG_003454 | -
4-aminobutyrate transaminase (pyruvate dependent) | 4-oxobutanoate + L-alanine zwitterion <-> 4-aminobutanoate + pyruvate | intracellular | 2.6.1.-, 2.6.1.96 | TBXG_001371 | -
L-Alanine:glyoxylate aminotransferase | pyruvate + glycine <-> L-alanine zwitterion + glyoxylate | intracellular | 2.6.1.44 | TBXG_000339 or TBXG_001183 | -
L-alanine:oxaloacetate aminotransferase | pyruvate + L-aspartate(1-) <-> L-alanine zwitterion + oxaloacetate | intracellular | 2.6.1.12 | TBXG_000339 or TBXG_001183 | -
L-Aspartate:2-oxoglutarate aminotransferase | oxaloacetate + L-glutamate <-> 2-oxoglutarate + L-aspartate(1-) | intracellular | 2.6.1.1 | TBXG_000339 | -
L-Glutamate:NADP+ oxidoreductase (deaminating) | H2O + NADP(+) + L-glutamate <-> H(+) + NH4(+) + 2-oxoglutarate + NADPH | intracellular | 1.4.1.13, 1.4.1.2, 1.4.1.3, 1.4.1.4 | TBXG_001483 or TBXG_003878 or TBXG_003879 | -
L-Glutamate:ammonia ligase (ADP-forming) | H(+) + L-glutamine zwitterion + ADP + phosphate <-> NH4(+) + ATP + L-glutamate | intracellular | 6.3.1.2 | TBXG_001100 or TBXG_001740 or TBXG_001742 or TBXG_002098 | -
(S)-1-pyrroline-5-carboxylate:NAD+ oxidoreductase | 2 H2O + (S)-1-pyrroline-5-carboxylate + NAD(+) <-> H(+) + NADH(2-) + L-glutamate | intracellular | 1.5.1.-, 1.5.1.12 | TBXG_002775 | -
(S)-1-pyrroline-5-carboxylate:NADP+ oxidoreductase | 2 H2O + (S)-1-pyrroline-5-carboxylate + NADP(+) <-> H(+) + NADPH + L-glutamate | intracellular | 1.5.1.12 | TBXG_002775 | -
L-glutamine:D-fructose-6-phosphate isomerase (deaminating) | L-glutamine zwitterion + beta-D-fructofuranose 6-phosphate(2-) <-> 2-ammonio-2-deoxy-D-glucopyranose 6-phosphate(1-) + L-glutamate | intracellular | 2.6.1.16 | TBXG_003458 or TBXG_002811 | -
L-Glutamine amidohydrolase | H2O + L-glutamine zwitterion <-> NH4(+) + L-glutamate | intracellular | 1.4.1.13, 1.4.7.1, 3.5.1.2, 3.5.1.38, 4.3.3.6, 6.3.5.4, 6.3.5.5 | TBXG_001100 or TBXG_001740 or TBXG_001742 or TBXG_002098 | -
L-Citrulline:L-aspartate ligase (AMP-forming) | H(+) + diphosphate(3-) + AMP + (N(omega)-L-arginino)succinate(1-) <-> L-citrulline zwitterion + ATP + L-aspartate(1-) | intracellular | 6.3.4.5 | TBXG_002317 | -
Succinate-semialdehyde:NADP+ oxidoreductase | 2 H(+) + succinate(2-) + NADPH <-> 4-oxobutanoate + H2O + NADP(+) | intracellular | 1.2.1.16, 1.2.1.79 | TBXG_000236 or TBXG_002246 | -
2-(Nomega-L-arginino)succinate arginine-lyase (fumarate-forming) | L-argininium(1+) + fumarate(2-) <-> (N(omega)-L-arginino)succinate(1-) | intracellular | 4.3.2.1 | TBXG_002316 | -